Pyruvate metabolism in Gardnerella vaginalis
Subsystem of 2702.459 (emmamglass/bacterialvaginosis_interactions), a genome-scale metabolic model of Gardnerella vaginalis. It holds 4 reactions and 4 genes.
The model file names no subsystems; reactions are grouped by the subsystem or pathway that their identifiers have in BiGG, VMH, KEGG or MetaCyc, so a group may be only a fragment of its pathway.
Identifiers like vpa:VP2295 are KEGG genes, often of other species, which seem to stand in for this genome's matching genes.

reaction | equation | compartment | EC | gene rule | PMID
Glyoxalase Ii | (R)-S-Lactoylglutathione + H2O ⇌ GSH + D-Lactate + H+ | cytosol | 3.1.2.6 | vpa:VP2295 | -
NTP:pyruvate O2-phosphotransferase | NTP + Pyruvate ⇌ NDP + Phosphoenolpyruvate + H+ | cytosol | 2.7.1.40 | gva:HMPREF0424_0607 | -
Phosphoenolpyruvate Carboxylase | H2O + CO2 + Phosphoenolpyruvate ⇌ Phosphate + Oxaloacetate + H+ | cytosol | 4.1.1.31 | gva:HMPREF0424_0018 | -
Pyruvate Formate Lyase | CoA + Pyruvate ⇌ Acetyl-CoA + Formate | cytosol | 2.3.1.54 | gvg:HMPREF0421_20633 | -

Genes: vpa:VP2295, gva:HMPREF0424_0607, gvg:HMPREF0421_20633, gva:HMPREF0424_0018